Valine, leucine and isoleucine degradation in Yarrowia lipolytica
Subsystem of v4.1.2 (Halion1/dFBA-Y.lipo), a genome-scale metabolic model of Yarrowia lipolytica. It holds 55 reactions and 26 genes.

1. 2-oxo-4-methyl-3-carboxypentanoate decarboxylation (y000029), EC 2.6.1.42
   (2S)-2-isopropyl-3-oxosuccinate + H+ -> 4-methyl-2-oxopentanoate + carbon dioxide  (cytoplasm)
   Genes: YALI0F19910g
   KEGG R01652
   Note: Reaction included due to orthology and bidirectional BLAST with S. cerevisiae gene, added by getModelFromHomology

2. leucine transaminase (y000699), EC 2.6.1.42
   2-oxoglutarate + L-leucine <-> 4-methyl-2-oxopentanoate + L-glutamate  (cytoplasm)
   Genes: YALI0F19910g
   Evidence: PMID 9748245
   KEGG R01090
   Note: Reaction included due to orthology and bidirectional BLAST with S. cerevisiae gene, added by getModelFromHomology

3. isoleucine transaminase (y000663), EC 2.6.1.42
   2-oxoglutarate + L-isoleucine <-> (S)-3-methyl-2-oxopentanoate + L-glutamate  (cytoplasm)
   Genes: YALI0F19910g
   Evidence: PMID 8798704
   KEGG R02199
   Note: Reaction included due to orthology and bidirectional BLAST with S. cerevisiae gene, added by getModelFromHomology

4. valine transaminase (y001087), EC 2.6.1.42
   2-oxoglutarate + L-valine <-> 3-methyl-2-oxobutanoate + L-glutamate  (cytoplasm)
   Genes: YALI0F19910g
   Evidence: PMID 9748245
   KEGG R01214
   Note: Reaction included due to orthology and bidirectional BLAST with S. cerevisiae gene, added by getModelFromHomology

5. 2-oxo-4-methyl-3-carboxypentanoate decarboxylation (y000030), EC 2.6.1.42
   (2S)-2-isopropyl-3-oxosuccinate + H+ -> 4-methyl-2-oxopentanoate + carbon dioxide  (mitochondrion)
   Genes: YALI0D01265g
   KEGG R01652
   Note: Reaction included due to orthology and bidirectional BLAST with S. cerevisiae gene, added by getModelFromHomology

6. leucine transaminase (y000700), EC 2.6.1.42
   2-oxoglutarate + L-leucine <-> 4-methyl-2-oxopentanoate + L-glutamate  (mitochondrion)
   Genes: YALI0D01265g
   Evidence: PMID 8798704
   KEGG R01090
   Note: Reaction included due to orthology and bidirectional BLAST with S. cerevisiae gene, added by getModelFromHomology

7. 4-methyl-2-oxopentanoate dehydrogenase (y300044), EC 1.2.1.-
   4-methyl-2-oxopentanoate + coenzyme A + NAD -> carbon dioxide + NADH + 3-methylbutanoyl-CoA  (mitochondrion)
   Genes: YALI0D08690g and YALI0F05038g and YALI0D20768g and YALI0D23815g
   Note: Manual curation from iYali4

8. 3-methylbutanoyl-CoA dehydrogenase; (y300047), EC 1.3.8.4
   FAD + 3-methylbutanoyl-CoA -> FADH2 + 3-methylcrotonyl-CoA  (mitochondrion)
   Genes: YALI0D12573g
   Note: Manual curation from iYali4

9. 3-methylcrotonyl-CoA carboxylase (y300048), EC 6.4.1.4
   ATP + bicarbonate + 3-methylcrotonyl-CoA -> ADP + phosphate + 3-methylglutaconyl-CoA  (mitochondrion)
   Genes: YALI0B14619g
   Note: Manual curation from iYali4

10. 3-methylglutaconyl-CoA dehydratase (y300049), EC 4.2.1.18
   H2O + 3-methylglutaconyl-CoA -> 3-hydroxy-3-methylglutaryl-CoA  (mitochondrion)
   Note: Manual curation from iYali4

11. isoleucine transaminase (y000664), EC 2.6.1.42
   2-oxoglutarate + L-isoleucine <-> (S)-3-methyl-2-oxopentanoate + L-glutamate  (mitochondrion)
   Genes: YALI0D01265g
   Evidence: PMID 8798704
   KEGG R02199
   Note: Reaction included due to orthology and bidirectional BLAST with S. cerevisiae gene, added by getModelFromHomology

12. (S)3-methyl-2-oxopentanoate dehydrogenase (y300046), EC 1.2.1.-
   (S)-3-methyl-2-oxopentanoate + coenzyme A + NAD -> carbon dioxide + NADH + (S)-2-methylbutanoyl-CoA  (mitochondrion)
   Genes: YALI0D08690g and YALI0F05038g and YALI0D20768g and YALI0D23815g
   Note: Manual curation from iYali4

13. valine transaminase, mitochondiral (y001088), EC 2.6.1.42
   2-oxoglutarate + L-valine <-> 3-methyl-2-oxobutanoate + L-glutamate  (mitochondrion)
   Genes: YALI0D01265g
   Evidence: PMID 9748245
   KEGG R01214
   Note: Reaction included due to orthology and bidirectional BLAST with S. cerevisiae gene, added by getModelFromHomology

14. 3-methyl-2-oxopentanoate dehydrogenase (y300045), EC 1.2.1.-
   3-methyl-2-oxobutanoate + coenzyme A + NAD -> carbon dioxide + NADH + 2-methylpropanoyl-CoA  (mitochondrion)
   Genes: YALI0D08690g and YALI0F05038g and YALI0D20768g and YALI0D23815g
   Note: Manual curation from iYali4

15. 4-aminobutyrate transaminase (y000068), EC 2.6.1.19
   2-oxoglutarate + gamma-aminobutyrate -> L-glutamate + succinic semialdehyde  (cytoplasm)
   Genes: YALI0E18238g
   Evidence: PMID 10590462
   KEGG R01648
   Note: Reaction included due to bidirectional BLAST with S. cerevisiae gene, added by getModelFromHomology

16. acetyl-CoA C-acyltransferase (palmitoyl-CoA) (y000100), EC 2.3.1.16
   3-oxooctadecanoyl-CoA + coenzyme A -> acetyl-CoA + palmitoyl-CoA  (peroxisome)
   Genes: YALI0E18568g
   Note: Reaction included due to orthology and bidirectional BLAST with S. cerevisiae gene, added by getModelFromHomology

17. acetyl-CoA C-acyltransferase (tetracosanoyl-CoA) (y000101), EC 2.3.1.16
   3-oxohexacosanoyl-CoA + coenzyme A -> acetyl-CoA + tetracosanoyl-CoA  (peroxisome)
   Genes: YALI0E18568g
   Note: Reaction included due to orthology and bidirectional BLAST with S. cerevisiae gene, added by getModelFromHomology

18. acetyl-CoA C-acyltransferase (myristoyl-CoA) (y000102), EC 2.3.1.16
   3-oxopalmitoyl-CoA + coenzyme A -> acetyl-CoA + myristoyl-CoA  (peroxisome)
   Genes: YALI0E18568g
   KEGG R03991
   Note: Reaction included due to orthology and bidirectional BLAST with S. cerevisiae gene, added by getModelFromHomology

19. acetyl-CoA C-acetyltransferase (y000103), EC 2.3.1.9
   2 acetyl-CoA -> acetoacetyl-CoA + coenzyme A  (cytoplasm)
   Genes: YALI0B08536g or YALI0E11099g

20. hydroxymethylglutaryl CoA synthase (y000559), EC 2.3.3.10
   acetoacetyl-CoA + acetyl-CoA + H2O -> 3-hydroxy-3-methylglutaryl-CoA + coenzyme A + H+  (cytoplasm)
   Genes: YALI0F30481g
   KEGG R01978
   Note: Reaction included due to orthology and bidirectional BLAST with S. cerevisiae gene, added by getModelFromHomology

21. acetyl-CoA C-acyltransferase (lauroyl-CoA) (y000105), EC 2.3.1.16
   3-oxotetradecanoyl-CoA + coenzyme A -> acetyl-CoA + lauroyl-CoA  (peroxisome)
   Genes: YALI0E18568g
   KEGG R03858
   Note: Reaction included due to orthology and bidirectional BLAST with S. cerevisiae gene, added by getModelFromHomology

22. acetyl-CoA C-acyltransferase (octanoyl-CoA) (y000106), EC 2.3.1.16
   3-oxodecanoyl-CoA + coenzyme A -> acetyl-CoA + octanoyl-CoA  (peroxisome)
   Genes: YALI0E18568g
   KEGG R03778
   Note: Reaction included due to orthology and bidirectional BLAST with S. cerevisiae gene, added by getModelFromHomology

23. acetyl-CoA C-acyltransferase (decanoyl-CoA) (y000107), EC 2.3.1.16
   3-oxolauroyl-CoA + coenzyme A -> acetyl-CoA + decanoyl-CoA  (peroxisome)
   Genes: YALI0E18568g
   KEGG R04742
   Note: Reaction included due to orthology and bidirectional BLAST with S. cerevisiae gene, added by getModelFromHomology

24. aldehyde dehydrogenase (acetaldehyde, NADP) (y000173), EC 1.2.1.4
   acetaldehyde + H2O + NADP(+) -> acetate + 2 H+ + NADPH  (cytoplasm)
   Genes: YALI0C03025g or YALI0D07942g or YALI0E00264g or YALI0F04444g
   Evidence: PMID 15256563
   KEGG R00711
   Note: Reaction included due to orthology with S. cerevisiae gene, added by getModelFromHomology

25. aldehyde dehydrogenase (acetylaldehyde, NAD) (y000174), EC 1.2.1.5
   acetaldehyde + H2O + NAD -> acetate + 2 H+ + NADH  (mitochondrion)
   Genes: YALI0C03025g or YALI0D07942g or YALI0E00264g or YALI0F04444g
   Evidence: PMID 15256563
   KEGG R00710
   Note: Reaction included due to orthology with S. cerevisiae gene, added by getModelFromHomology

26. aldehyde dehydrogenase (acetylaldehyde, NADP) (y000175), EC 1.2.1.5
   acetaldehyde + H2O + NADP(+) -> acetate + 2 H+ + NADPH  (mitochondrion)
   Genes: YALI0C03025g or YALI0D07942g or YALI0E00264g or YALI0F04444g
   Evidence: PMID 15256563
   KEGG R00711
   Note: Reaction included due to orthology with S. cerevisiae gene, added by getModelFromHomology

27. aldehyde dehydrogenase (indole-3-acetaldehyde, NAD) (y000176), EC 1.2.1.5
   H2O + indol-3-ylacetaldehyde + NAD -> 2 H+ + indole-3-acetate + NADH  (mitochondrion)
   Genes: YALI0C03025g or YALI0D07942g or YALI0E00264g or YALI0F04444g
   KEGG R02678
   Note: Reaction included due to orthology with S. cerevisiae gene, added by getModelFromHomology

28. aldehyde dehydrogenase (indole-3-acetaldehyde, NADP) (y000177), EC 1.2.1.4
   H2O + indol-3-ylacetaldehyde + NADP(+) -> 2 H+ + indole-3-acetate + NADPH  (cytoplasm)
   Genes: YALI0C03025g or YALI0D07942g or YALI0E00264g or YALI0F04444g
   Note: Reaction included due to orthology with S. cerevisiae gene, added by getModelFromHomology

29. aldehyde dehydrogenase (indole-3-acetaldehyde, NADP) (y000178), EC 1.2.1.5
   H2O + indol-3-ylacetaldehyde + NADP(+) -> 2 H+ + indole-3-acetate + NADPH  (mitochondrion)
   Genes: YALI0C03025g or YALI0D07942g or YALI0E00264g or YALI0F04444g
   Evidence: PMID 9675847
   Note: Reaction included due to orthology with S. cerevisiae gene, added by getModelFromHomology

30. Aminobutyraldehyde dehydrogenase (y000201), EC 1.2.1.5
   4-aminobutanal + H2O + NAD -> gamma-aminobutyrate + 2 H+ + NADH  (mitochondrion)
   Genes: YALI0C03025g or YALI0D07942g or YALI0E00264g or YALI0F04444g
   KEGG R02549

31. glycine cleavage system (y000501), EC 1.4.4.2, 1.8.1.4, 2.1.2.10
   L-glycine + NAD + THF -> 5,10-methylenetetrahydrofolate + ammonium + carbon dioxide + NADH  (mitochondrion)
   Genes: YALI0E00242g and YALI0F02849g and YALI0D20768g and YALI0A09856g
   Note: Reaction included due to orthology and bidirectional BLAST with S. cerevisiae gene, added by getModelFromHomology, manual curated grRules

32. pyruvate dehydrogenase (y000961), EC 1.2.4.1, 1.8.1.4, 2.3.1.12
   coenzyme A + NAD + pyruvate -> acetyl-CoA + carbon dioxide + NADH  (mitochondrion)
   Genes: YALI0E27005g and YALI0F20702g and YALI0D20768g and YALI0B09845g and YALI0D23683g
   Evidence: PMID 8433986
   KEGG R00209
   Note: Reaction included due to orthology and bidirectional BLAST with S. cerevisiae gene, added by getModelFromHomology, manual curated grRules

33. acetyl-CoA C-acetyltransferase (y000104), EC 2.3.1.9
   2 acetyl-CoA -> acetoacetyl-CoA + coenzyme A  (mitochondrion)
   Genes: YALI0B08536g or YALI0E11099g

34. hydroxymethylglutaryl CoA synthase (y000560), EC 2.3.3.10
   acetoacetyl-CoA + acetyl-CoA + H2O -> 3-hydroxy-3-methylglutaryl-CoA + coenzyme A + H+  (mitochondrion)
   Genes: YALI0F30481g
   KEGG R01978
   Note: Reaction included due to orthology and bidirectional BLAST with S. cerevisiae gene, added by getModelFromHomology

35. tetrahydrofolate aminomethyltransferase (y001030), EC 1.4.4.2, 1.8.1.4, 2.1.2.10
   5,10-methenyl-THF + H2O -> 5-formyltetrahydrofolic acid + H+  (mitochondrion)
   Genes: YALI0E00242g and YALI0F02849g and YALI0D20768g and YALI0A09856g
   Note: Reaction included due to orthology and bidirectional BLAST with S. cerevisiae gene, added by getModelFromHomology, manual curated grRules

36. acetyl-CoA C-acyltransferase (acetyl-CoA) (y002283), EC 2.3.1.16
   coenzyme A + acetoacetyl-CoA -> 2 acetyl-CoA  (peroxisome)
   Genes: YALI0E18568g
   Evidence: PMID 12697341
   Note: Reaction included due to orthology and bidirectional BLAST with S. cerevisiae gene, added by getModelFromHomology

37. acetyl-CoA C-acyltransferase (butanoyl-CoA) (y002284), EC 2.3.1.16
   coenzyme A + 3-oxohexanoyl-CoA -> acetyl-CoA + butanoyl-CoA  (peroxisome)
   Genes: YALI0E18568g
   Evidence: PMID 12697341
   Note: Reaction included due to orthology and bidirectional BLAST with S. cerevisiae gene, added by getModelFromHomology

38. acetyl-CoA C-acyltransferase (hexanoyl-CoA) (y002285), EC 2.3.1.16
   coenzyme A + 3-oxooctanoyl-CoA -> acetyl-CoA + hexanoyl-CoA  (peroxisome)
   Genes: YALI0E18568g
   Evidence: PMID 12697341
   Note: Reaction included due to orthology and bidirectional BLAST with S. cerevisiae gene, added by getModelFromHomology

39. acetyl-CoA C-acyltransferase (stearoyl-CoA) (y002286), EC 2.3.1.16
   coenzyme A + 3-oxoicosanoyl-CoA -> acetyl-CoA + stearoyl-CoA  (peroxisome)
   Genes: YALI0E18568g
   Evidence: PMID 12697341
   Note: Reaction included due to orthology and bidirectional BLAST with S. cerevisiae gene, added by getModelFromHomology

40. acetyl-CoA C-acyltransferase (icosanoyl-CoA) (y002287), EC 2.3.1.16
   coenzyme A + 3-oxodocosanoyl-CoA -> acetyl-CoA + icosanoyl-CoA  (peroxisome)
   Genes: YALI0E18568g
   Evidence: PMID 12697341
   Note: Reaction included due to orthology and bidirectional BLAST with S. cerevisiae gene, added by getModelFromHomology

41. acetyl-CoA C-acyltransferase (docosanoyl-CoA) (y002288), EC 2.3.1.16
   coenzyme A + 3-oxotetracosanoyl-CoA -> acetyl-CoA + docosanoyl-CoA  (peroxisome)
   Genes: YALI0E18568g
   Evidence: PMID 12697341
   Note: Reaction included due to orthology and bidirectional BLAST with S. cerevisiae gene, added by getModelFromHomology

42. acetyl-CoA C-acyltransferase (cis-tetradec-7-enoyl-CoA) (y002289), EC 2.3.1.16
   coenzyme A + 3-oxo-cis-hexadec-9-enoyl-CoA -> acetyl-CoA + cis-tetradec-7-enoyl-CoA  (peroxisome)
   Genes: YALI0E18568g
   Evidence: PMID 12697341
   Note: Reaction included due to orthology and bidirectional BLAST with S. cerevisiae gene, added by getModelFromHomology

43. acetyl-CoA C-acyltransferase (cis-dodec-5-enoyl-CoA) (y002290), EC 2.3.1.16
   coenzyme A + 3-oxo-cis-tetradec-7-enoyl-CoA -> acetyl-CoA + cis-dodec-5-enoyl-CoA  (peroxisome)
   Genes: YALI0E18568g
   Evidence: PMID 12697341
   Note: Reaction included due to orthology and bidirectional BLAST with S. cerevisiae gene, added by getModelFromHomology

44. acetyl-CoA C-acyltransferase (cis-dec-3-enoyl-CoA) (y002291), EC 2.3.1.16
   coenzyme A + 3-oxo-cis-dodec-5-enoyl-CoA -> acetyl-CoA + cis-dec-3-enoyl-CoA  (peroxisome)
   Genes: YALI0E18568g
   Evidence: PMID 12697341
   Note: Reaction included due to orthology and bidirectional BLAST with S. cerevisiae gene, added by getModelFromHomology

45. acetyl-CoA C-acyltransferase (cis-hexadec-7-enoyl-CoA) (y002292), EC 2.3.1.16
   coenzyme A + 3-oxo-cis-octadec-9-enoyl-CoA -> acetyl-CoA + cis-hexadec-7-enoyl-CoA  (peroxisome)
   Genes: YALI0E18568g
   Evidence: PMID 12697341
   Note: Reaction included due to orthology and bidirectional BLAST with S. cerevisiae gene, added by getModelFromHomology

46. acetyl-CoA C-acyltransferase (cis-tetradec-5-enoyl-CoA) (y002293), EC 2.3.1.16
   coenzyme A + 3-oxo-cis-hexadec-7-enoyl-CoA -> acetyl-CoA + cis-tetradec-5-enoyl-CoA  (peroxisome)
   Genes: YALI0E18568g
   Evidence: PMID 12697341
   Note: Reaction included due to orthology and bidirectional BLAST with S. cerevisiae gene, added by getModelFromHomology

47. acetyl-CoA C-acyltransferase (cis-dodec-3-enoyl-CoA) (y002294), EC 2.3.1.16
   coenzyme A + 3-oxo-cis-tetradec-5-enoyl-CoA -> acetyl-CoA + cis-dodec-3-enoyl-CoA  (peroxisome)
   Genes: YALI0E18568g
   Evidence: PMID 12697341
   Note: Reaction included due to orthology and bidirectional BLAST with S. cerevisiae gene, added by getModelFromHomology

48. glycine-cleavage complex (lipoamide) (y000504), EC 1.4.4.2, 1.8.1.4, 2.1.2.10
   H+ + L-glycine + lipoamide -> carbon dioxide + S(8)-aminomethyldihydrolipoamide  (mitochondrion)
   Genes: YALI0E00242g and YALI0F02849g and YALI0D20768g and YALI0A09856g
   Note: Reaction included due to orthology and bidirectional BLAST with S. cerevisiae gene, added by getModelFromHomology, manual curated grRules

49. glycine-cleavage system (lipoamide) (y000509), EC 1.4.4.2, 1.8.1.4, 2.1.2.10
   S(8)-aminomethyldihydrolipoamide + THF -> 5,10-methylenetetrahydrofolate + ammonium + dihydrolipoamide  (mitochondrion)
   Genes: YALI0E00242g and YALI0F02849g and YALI0D20768g and YALI0A09856g
   Note: Reaction included due to orthology and bidirectional BLAST with S. cerevisiae gene, added by getModelFromHomology, manual curated grRules

50. glycine-cleavage complex (lipoamide) (y000505), EC 1.2.4.2, 1.4.4.2, 1.8.1.4, 2.1.2.10, 2.3.1.61
   dihydrolipoamide + NAD -> H+ + lipoamide + NADH  (mitochondrion)
   Genes: YALI0E00242g and YALI0F02849g and YALI0D20768g and YALI0A09856g
   KEGG R01698
   Note: Reaction included due to orthology and bidirectional BLAST with S. cerevisiae gene, added by getModelFromHomology, manual curated grRules

51. oxoglutarate dehydrogenase (lipoamide) (y000832), EC 1.2.4.2, 1.8.1.4, 2.3.1.61
   2-oxoglutarate + H+ + lipoamide -> carbon dioxide + S(8)-succinyldihydrolipoamide  (mitochondrion)
   Genes: YALI0E16929g and YALI0D20768g and YALI0E33517g
   Evidence: PMID 10224250
   Note: Reaction included due to bidirectional BLAST with S. cerevisiae gene, added by getModelFromHomology

52. oxoglutarate dehydrogenase (dihydrolipoamide S-succinyltransferase) (y000831), EC 1.2.4.2, 1.8.1.4, 2.3.1.61
   coenzyme A + S(8)-succinyldihydrolipoamide -> dihydrolipoamide + succinyl-CoA  (mitochondrion)
   Genes: YALI0E16929g and YALI0D20768g and YALI0E33517g
   Evidence: PMID 2178788
   Note: Reaction included due to bidirectional BLAST with S. cerevisiae gene, added by getModelFromHomology

53. glycine-cleavage complex (lipoylprotein) (y000506), EC 1.4.4.2, 1.8.1.4, 2.1.2.10
   H+ + L-glycine + lipoylprotein -> carbon dioxide + S(8)-aminomethyldihydrolipoylprotein  (mitochondrion)
   Genes: YALI0E00242g and YALI0F02849g and YALI0D20768g and YALI0A09856g
   KEGG R03425
   Note: Reaction included due to orthology and bidirectional BLAST with S. cerevisiae gene, added by getModelFromHomology, manual curated grRules

54. glycine-cleavage complex (lipoylprotein) (y000507), EC 1.4.4.2, 1.8.1.4, 2.1.2.10
   S(8)-aminomethyldihydrolipoylprotein + THF -> 5,10-methylenetetrahydrofolate + ammonium + dihydrolipoylprotein  (mitochondrion)
   Genes: YALI0E00242g and YALI0F02849g and YALI0D20768g and YALI0A09856g
   Note: Reaction included due to orthology and bidirectional BLAST with S. cerevisiae gene, added by getModelFromHomology, manual curated grRules

55. glycine-cleavage complex (lipoylprotein) (y000508), EC 1.4.4.2, 1.8.1.4, 2.1.2.10
   dihydrolipoylprotein + NAD -> H+ + lipoylprotein + NADH  (mitochondrion)
   Genes: YALI0E00242g and YALI0F02849g and YALI0D20768g and YALI0A09856g
   KEGG R03815
   Note: Reaction included due to orthology and bidirectional BLAST with S. cerevisiae gene, added by getModelFromHomology, manual curated grRules